One subsystem of Porphyromonas gingivalis W83 SEED model (ModelSEED/ProjectNotebooks), a genome-scale metabolic model of Porphyromonas gingivalis W83: 6 reactions and 4 genes.

1. ATP:thiamin pyrophosphotransferase, EC 2.7.6.2
   ATP + Thiamin <=> AMP + TPP  (cytosol)
   Genes: peg.1623

2. ATP:thiamin-phosphate phosphotransferase, EC 2.7.4.16
   ATP + Thiamine phosphate <=> ADP + TPP  (cytosol)
   Genes: peg.563

3. 4-amino-5-hydroxymethyl-2-methylpyrimidine synthetase
   H2O + AIR <=> 0.5 O2 + Phosphate + 2 H+ + Glycolaldehyde + Toxopyrimidine  (cytosol)
   Genes: peg.1811

4. ATP:4-amino-5-hydroxymethyl-2-methylpyrimidine 5-phosphotransferase, EC 2.7.1.49
   ATP + Toxopyrimidine <=> ADP + 4-Amino-5-phosphomethyl-2-methylpyrimidine  (cytosol)
   Genes: peg.1810

5. ATP:4-amino-2-methyl-5-phosphomethylpyrimidine phosphotransferase, EC 2.7.4.7
   ATP + 4-Amino-5-phosphomethyl-2-methylpyrimidine <=> ADP + 4-Amino-2-methyl-5-diphosphomethylpyrimidine  (cytosol)
   Genes: peg.1810

6. 2-Methyl-4-amino-5-hydroxymethylpyrimidine-diphosphate:4-methyl-5-, EC 2.5.1.3
   H+ + 4-Methyl-5--2-phosphoethyl-thiazole + 4-Amino-2-methyl-5-diphosphomethylpyrimidine <=> PPi + Thiamine phosphate  (cytosol)
   Genes: peg.1810

Genes: peg.1623, peg.563, peg.1810, peg.1811

Subsystem: Thiamin biosynthesis